iECO26_1355 (pascalaldo/bigg_models_data): Glycerophospholipid Metabolism (part 2 of 2)
Organism: an organism or community that the file does not name
246 reactions and 24 genes.

125. 2-acyl-glycerophospho-glycerol acyltransferase (n-C18:1) (2AGPGAT181)
   octadecenoate (n-C18:1) + ATP + 2-Acyl-sn-glycero-3-phosphoglycerol (n-C18:1) => AMP + Phosphatidylglycerol (dioctadec-11-enoyl, n-C18:1) + Diphosphate  (cytosol)
   Genes: ECO26_3909

126. aldose reductase (acetol) (ALR4x)
   Acetol + NADH + H+ => NAD+ + (R)-Propane-1,2-diol  (cytosol)
   Genes: ECO26_5062

127. Glycerophosphodiester phosphodiesterase (Glycerophosphocholine) (GPDDA1), EC 3.1.4.2, 3.1.4.46
   sn-Glycero-3-phosphocholine + H2O => Glycerol 3-phosphate + Choline + H+  (cytosol)
   Genes: ECO26_4536

128. Glycerophosphodiester phosphodiesterase (Glycerophosphocholine) (GPDDA1pp), EC 3.1.4.2, 3.1.4.46
   H2O + sn-Glycero-3-phosphocholine => Glycerol 3-phosphate + H+ + Choline  (periplasm)
   Genes: ECO26_3232

129. Glycerophosphodiester phosphodiesterase (Glycerophosphoserine) (GPDDA3), EC 3.1.4.46
   H2O + Glycerophosphoserine => L-Serine + Glycerol 3-phosphate + H+  (cytosol)
   Genes: ECO26_4536

130. Glycerophosphodiester phosphodiesterase (Glycerophosphoserine) (GPDDA3pp), EC 3.1.4.46
   H2O + Glycerophosphoserine => H+ + Glycerol 3-phosphate + L-Serine  (periplasm)
   Genes: ECO26_3232

131. Glycerophosphodiester phosphodiesterase (Glycerophosphoinositol) (GPDDA5), EC 3.1.4.44
   H2O + sn-Glycero-3-phospho-1-inositol => Glycerol 3-phosphate + myo-Inositol + H+  (cytosol)
   Genes: ECO26_4536

132. Glycerophosphodiester phosphodiesterase (Glycerophosphoinositol) (GPDDA5pp), EC 3.1.4.44
   sn-Glycero-3-phospho-1-inositol + H2O => H+ + Glycerol 3-phosphate + myo-Inositol  (periplasm)
   Genes: ECO26_3232

133. Lysophospholipase L2 (2-acylglycerophosphotidate, n-C12:0) (LPLIPAL2A120), EC 3.1.1.5
   H2O + 2-dodecanoyl-sn-glycerol 3-phosphate => Glycerol 3-phosphate + Dodecanoate (n-C12:0) + 2 H+  (cytosol)
   Genes: ECO26_4760

134. Lysophospholipase L2 (2-acylglycerophosphotidate, n-C14:0) (LPLIPAL2A140), EC 3.1.1.5
   H2O + 2-tetradecanoyl-sn-glycerol 3-phosphate => Glycerol 3-phosphate + 2 H+ + tetradecanoate (n-C14:0)  (cytosol)
   Genes: ECO26_4760

135. Lysophospholipase L2 (2-acylglycerophosphotidate, n-C14:1) (LPLIPAL2A141), EC 3.1.1.5
   H2O + 2-tetradec-7-enoyl-sn-glycerol 3-phosphate => tetradecenoate (n-C14:1) + Glycerol 3-phosphate + 2 H+  (cytosol)
   Genes: ECO26_4760

136. Lysophospholipase L2 (2-acylglycerophosphotidate, n-C16:0) (LPLIPAL2A160), EC 3.1.1.5
   H2O + 2-hexadecanoyl-sn-glycerol 3-phosphate => Glycerol 3-phosphate + Hexadecanoate (n-C16:0) + 2 H+  (cytosol)
   Genes: ECO26_4760

137. Lysophospholipase L2 (2-acylglycerophosphotidate, n-C16:1) (LPLIPAL2A161)
   2-hexadec-9-enoyl-sn-glycerol 3-phosphate + H2O => Glycerol 3-phosphate + 2 H+ + Hexadecenoate (n-C16:1)  (cytosol)
   Genes: ECO26_4760

138. Lysophospholipase L2 (2-acylglycerophosphotidate, n-C18:0) (LPLIPAL2A180), EC 3.1.1.5
   H2O + 2-octadecanoyl-sn-glycerol 3-phosphate => 2 H+ + octadecanoate (n-C18:0) + Glycerol 3-phosphate  (cytosol)
   Genes: ECO26_4760

139. Lysophospholipase L2 (2-acylglycerophosphotidate, n-C18:1) (LPLIPAL2A181)
   H2O + 2-octadec-11-enoyl-sn-glycerol 3-phosphate => octadecenoate (n-C18:1) + Glycerol 3-phosphate + 2 H+  (cytosol)
   Genes: ECO26_4760

140. Lysophospholipase L2 (2-acylglycerophosphoethanolamine, n-C12:0) (LPLIPAL2E120)
   H2O + 2-Acyl-sn-glycero-3-phosphoethanolamine (n-C12:0) => Dodecanoate (n-C12:0) + H+ + sn-Glycero-3-phosphoethanolamine  (cytosol)
   Genes: ECO26_4760

141. Lysophospholipase L2 (2-acylglycerophosphoethanolamine, n-C14:0) (LPLIPAL2E140)
   2-Acyl-sn-glycero-3-phosphoethanolamine (n-C14:0) + H2O => H+ + sn-Glycero-3-phosphoethanolamine + tetradecanoate (n-C14:0)  (cytosol)
   Genes: ECO26_4760

142. Lysophospholipase L2 (2-acylglycerophosphoethanolamine, n-C14:1) (LPLIPAL2E141)
   2-Acyl-sn-glycero-3-phosphoethanolamine (n-C14:1) + H2O => tetradecenoate (n-C14:1) + H+ + sn-Glycero-3-phosphoethanolamine  (cytosol)
   Genes: ECO26_4760

143. Lysophospholipase L2 (2-acylglycerophosphoethanolamine, n-C16:0) (LPLIPAL2E160), EC 3.1.1.5
   H2O + 2-Acyl-sn-glycero-3-phosphoethanolamine (n-C16:0) => sn-Glycero-3-phosphoethanolamine + Hexadecanoate (n-C16:0) + H+  (cytosol)
   Genes: ECO26_4760

144. Lysophospholipase L2 (2-acylglycerophosphoethanolamine, n-C16:1) (LPLIPAL2E161)
   H2O + 2-Acyl-sn-glycero-3-phosphoethanolamine (n-C16:1) => H+ + sn-Glycero-3-phosphoethanolamine + Hexadecenoate (n-C16:1)  (cytosol)
   Genes: ECO26_4760

145. Lysophospholipase L2 (2-acylglycerophosphoethanolamine, n-C18:0) (LPLIPAL2E180), EC 3.1.1.5
   2-Acyl-sn-glycero-3-phosphoethanolamine (n-C18:0) + H2O => octadecanoate (n-C18:0) + H+ + sn-Glycero-3-phosphoethanolamine  (cytosol)
   Genes: ECO26_4760

146. Lysophospholipase L2 (2-acylglycerophosphoethanolamine, n-C18:1) (LPLIPAL2E181)
   H2O + 2-Acyl-sn-glycero-3-phosphoethanolamine (n-C18:1) => octadecenoate (n-C18:1) + H+ + sn-Glycero-3-phosphoethanolamine  (cytosol)
   Genes: ECO26_4760

147. Lysophospholipase L2 (2-acylglycerophosphoglycerol, n-C12:0) (LPLIPAL2G120)
   H2O + 2-Acyl-sn-glycero-3-phosphoglycerol (n-C12:0) => Glycerophosphoglycerol + Dodecanoate (n-C12:0) + H+  (cytosol)
   Genes: ECO26_4760

148. Lysophospholipase L2 (2-acylglycerophosphoglycerol, n-C14:0) (LPLIPAL2G140)
   H2O + 2-Acyl-sn-glycero-3-phosphoglycerol (n-C14:0) => Glycerophosphoglycerol + H+ + tetradecanoate (n-C14:0)  (cytosol)
   Genes: ECO26_4760

149. Lysophospholipase L2 (2-acylglycerophosphoglycerol, n-C14:1) (LPLIPAL2G141)
   H2O + 2-Acyl-sn-glycero-3-phosphoglycerol (n-C14:1) => tetradecenoate (n-C14:1) + Glycerophosphoglycerol + H+  (cytosol)
   Genes: ECO26_4760

150. Lysophospholipase L2 (2-acylglycerophosphoglycerol, n-C16:0) (LPLIPAL2G160)
   2-Acyl-sn-glycero-3-phosphoglycerol (n-C16:0) + H2O => Hexadecanoate (n-C16:0) + H+ + Glycerophosphoglycerol  (cytosol)
   Genes: ECO26_4760

151. Lysophospholipase L2 (2-acylglycerophosphoglycerol, n-C16:1) (LPLIPAL2G161)
   2-Acyl-sn-glycero-3-phosphoglycerol (n-C16:1) + H2O => Glycerophosphoglycerol + H+ + Hexadecenoate (n-C16:1)  (cytosol)
   Genes: ECO26_4760

152. Lysophospholipase L2 (2-acylglycerophosphoglycerol, n-C18:0) (LPLIPAL2G180)
   2-Acyl-sn-glycero-3-phosphoglycerol (n-C18:0) + H2O => Glycerophosphoglycerol + octadecanoate (n-C18:0) + H+  (cytosol)
   Genes: ECO26_4760

153. Lysophospholipase L2 (2-acylglycerophosphoglycerol, n-C18:1) (LPLIPAL2G181)
   H2O + 2-Acyl-sn-glycero-3-phosphoglycerol (n-C18:1) => Glycerophosphoglycerol + H+ + octadecenoate (n-C18:1)  (cytosol)
   Genes: ECO26_4760

154. phosphatidylglycerol phosphate phosphatase (periplasm, n-C14:0) (PGPP120pp), EC 3.1.3.27
   H2O + Phosphatidylglycerophosphate (didodecanoyl, n-C12:0) => Phosphate + Phosphatidylglycerol (didodecanoyl, n-C12:0)  (periplasm)
   Genes: ECO26_0450 or ECO26_1844

155. cardiolipin synthase (periplasmic, n-C12:0) (CLPNS120pp)
   2 Phosphatidylglycerol (didodecanoyl, n-C12:0) <=> Glycerol + cardiolipin (tetradodecanoyl, n-C12:0)  (periplasm)
   Genes: ECO26_0915 or ECO26_1760

156. cardiolipin hydrolase (periplasm, n-C12:0) (CLPNH120pp)
   H2O + cardiolipin (tetradodecanoyl, n-C12:0) => Phosphatidylglycerol (didodecanoyl, n-C12:0) + 1,2-didodecanoyl-sn-glycerol 3-phosphate + H+  (periplasm)

157. Phosphatidate phosphatase (periplasmic, n-C12:0) (PAPA120pp)
   1,2-didodecanoyl-sn-glycerol 3-phosphate + H2O => Phosphate + 1,2-Diacyl-sn-glycerol (didodecanoyl, n-C12:0)  (periplasm)
   Genes: ECO26_1844

158. Phospholipase A1 (phosphatidate, n-C12:0) (periplasm) (PLIPA1A120pp), EC 3.1.1.32
   H2O + 1,2-didodecanoyl-sn-glycerol 3-phosphate => Dodecanoate (n-C12:0) + 2-dodecanoyl-sn-glycerol 3-phosphate  (periplasm)
   Genes: ECO26_4764

159. Phospholipase A2 (phosphatidate, n-C12:0) (periplasm) (PLIPA2A120pp), EC 3.1.1.4
   H2O + 1,2-didodecanoyl-sn-glycerol 3-phosphate => Dodecanoate (n-C12:0) + H+ + 1-dodecanoyl-sn-glycerol 3-phosphate  (periplasm)
   Genes: ECO26_4764

160. Lysophospholipase L1 (2-acylglycerophosphotidate, n-C12:0) (periplasm) (LPLIPAL1A120pp), EC 3.1.1.5
   H2O + 1-dodecanoyl-sn-glycerol 3-phosphate => Glycerol 3-phosphate + H+ + Dodecanoate (n-C12:0)  (periplasm)
   Genes: ECO26_0529

161. Phospholipase A1 (phosphatidylglycerol, n-C12:0) (periplasm) (PLIPA1G120pp)
   Phosphatidylglycerol (didodecanoyl, n-C12:0) + H2O => Dodecanoate (n-C12:0) + H+ + 2-Acyl-sn-glycero-3-phosphoglycerol (n-C12:0)  (periplasm)
   Genes: ECO26_4764

162. Phospholipase A2 (phosphatidylglycerol, n-C12:0) (periplasm) (PLIPA2G120pp)
   Phosphatidylglycerol (didodecanoyl, n-C12:0) + H2O => Dodecanoate (n-C12:0) + H+ + 1-Acyl-sn-glycero-3-phosphoglycerol (n-C12:0)  (periplasm)
   Genes: ECO26_4764

163. Lysophospholipase L1 (2-acylglycerophosphoglycerol, n-C12:0) (periplasm) (LPLIPAL1G120pp)
   1-Acyl-sn-glycero-3-phosphoglycerol (n-C12:0) + H2O => Dodecanoate (n-C12:0) + H+ + Glycerophosphoglycerol  (periplasm)
   Genes: ECO26_0529

164. Glycerophosphodiester phosphodiesterase (Glycerophosphoglycerol) (GPDDA4pp), EC 3.1.4.46
   Glycerophosphoglycerol + H2O => H+ + Glycerol 3-phosphate + Glycerol  (periplasm)
   Genes: ECO26_3232

165. cardiolipin synthase (periplasmic, n-C14:0) (CLPNS140pp)
   2 Phosphatidylglycerol (ditetradecanoyl, n-C14:0) <=> cardiolipin (tetratetradecanoyl, n-C14:0) + Glycerol  (periplasm)
   Genes: ECO26_1760 or ECO26_0915

166. cardiolipin hydrolase (periplasm, n-C14:0) (CLPNH140pp)
   cardiolipin (tetratetradecanoyl, n-C14:0) + H2O => 1,2-ditetradecanoyl-sn-glycerol 3-phosphate + Phosphatidylglycerol (ditetradecanoyl, n-C14:0) + H+  (periplasm)

167. Phosphatidate phosphatase (periplasmic, n-C14:0) (PAPA140pp)
   H2O + 1,2-ditetradecanoyl-sn-glycerol 3-phosphate => Phosphate + 1,2-Diacyl-sn-glycerol (ditetradecanoyl, n-C14:0)  (periplasm)
   Genes: ECO26_1844

168. Phospholipase A1 (phosphatidate, n-C14:0) (periplasm) (PLIPA1A140pp), EC 3.1.1.32
   H2O + 1,2-ditetradecanoyl-sn-glycerol 3-phosphate => 2-tetradecanoyl-sn-glycerol 3-phosphate + tetradecanoate (n-C14:0)  (periplasm)
   Genes: ECO26_4764

169. Phospholipase A2 (phosphatidate, n-C14:0) (periplasm) (PLIPA2A140pp), EC 3.1.1.4
   1,2-ditetradecanoyl-sn-glycerol 3-phosphate + H2O => H+ + tetradecanoate (n-C14:0) + 1-tetradecanoyl-sn-glycerol 3-phosphate  (periplasm)
   Genes: ECO26_4764

170. Lysophospholipase L1 (2-acylglycerophosphotidate, n-C14:0) (periplasm) (LPLIPAL1A140pp), EC 3.1.1.5
   H2O + 1-tetradecanoyl-sn-glycerol 3-phosphate => Glycerol 3-phosphate + H+ + tetradecanoate (n-C14:0)  (periplasm)
   Genes: ECO26_0529

171. Phospholipase A1 (phosphatidylglycerol, n-C14:0) (periplasm) (PLIPA1G140pp)
   H2O + Phosphatidylglycerol (ditetradecanoyl, n-C14:0) => H+ + tetradecanoate (n-C14:0) + 2-Acyl-sn-glycero-3-phosphoglycerol (n-C14:0)  (periplasm)
   Genes: ECO26_4764

172. Phospholipase A2 (phosphatidylglycerol, n-C14:0) (periplasm) (PLIPA2G140pp)
   H2O + Phosphatidylglycerol (ditetradecanoyl, n-C14:0) => H+ + 1-Acyl-sn-glycero-3-phosphoglycerol (n-C14:0) + tetradecanoate (n-C14:0)  (periplasm)
   Genes: ECO26_4764

173. Lysophospholipase L1 (2-acylglycerophosphoglycerol, n-C14:0) (periplasm) (LPLIPAL1G140pp)
   H2O + 1-Acyl-sn-glycero-3-phosphoglycerol (n-C14:0) => H+ + Glycerophosphoglycerol + tetradecanoate (n-C14:0)  (periplasm)
   Genes: ECO26_0529

174. cardiolipin synthase (periplasmic, n-C14:1) (CLPNS141pp)
   2 Phosphatidylglycerol (ditetradec-7-enoyl, n-C14:1) <=> Glycerol + cardiolipin (tetratetradec-7-enoyl, n-C14:1)  (periplasm)
   Genes: ECO26_0915 or ECO26_1760

175. cardiolipin hydrolase (periplasm, n-C14:1) (CLPNH141pp)
   H2O + cardiolipin (tetratetradec-7-enoyl, n-C14:1) => 1,2-ditetradec-7-enoyl-sn-glycerol 3-phosphate + H+ + Phosphatidylglycerol (ditetradec-7-enoyl, n-C14:1)  (periplasm)

176. Phosphatidate phosphatase (periplasmic, n-C14:1) (PAPA141pp)
   1,2-ditetradec-7-enoyl-sn-glycerol 3-phosphate + H2O => Phosphate + 1,2-Diacyl-sn-glycerol (ditetradec-7-enoyl, n-C14:1)  (periplasm)
   Genes: ECO26_1844

177. Phospholipase A1 (phosphatidate, n-C14:1) (periplasm) (PLIPA1A141pp), EC 3.1.1.32
   1,2-ditetradec-7-enoyl-sn-glycerol 3-phosphate + H2O => tetradecenoate (n-C14:1) + 2-tetradec-7-enoyl-sn-glycerol 3-phosphate  (periplasm)
   Genes: ECO26_4764

178. Phospholipase A2 (phosphatidate, n-C14:1) (periplasm) (PLIPA2A141pp), EC 3.1.1.4
   1,2-ditetradec-7-enoyl-sn-glycerol 3-phosphate + H2O => tetradecenoate (n-C14:1) + H+ + 1-tetradec-7-enoyl-sn-glycerol 3-phosphate  (periplasm)
   Genes: ECO26_4764

179. Lysophospholipase L1 (2-acylglycerophosphotidate, n-C14:1) (periplasm) (LPLIPAL1A141pp), EC 3.1.1.5
   H2O + 1-tetradec-7-enoyl-sn-glycerol 3-phosphate => tetradecenoate (n-C14:1) + H+ + Glycerol 3-phosphate  (periplasm)
   Genes: ECO26_0529

180. Phospholipase A1 (phosphatidylglycerol, n-C14:1) (periplasm) (PLIPA1G141pp)
   H2O + Phosphatidylglycerol (ditetradec-7-enoyl, n-C14:1) => tetradecenoate (n-C14:1) + 2-Acyl-sn-glycero-3-phosphoglycerol (n-C14:1) + H+  (periplasm)
   Genes: ECO26_4764

181. Phospholipase A2 (phosphatidylglycerol, n-C14:1) (periplasm) (PLIPA2G141pp)
   H2O + Phosphatidylglycerol (ditetradec-7-enoyl, n-C14:1) => tetradecenoate (n-C14:1) + H+ + 1-Acyl-sn-glycero-3-phosphoglycerol (n-C14:1)  (periplasm)
   Genes: ECO26_4764

182. Lysophospholipase L1 (2-acylglycerophosphoglycerol, n-C14:1) (periplasm) (LPLIPAL1G141pp)
   H2O + 1-Acyl-sn-glycero-3-phosphoglycerol (n-C14:1) => tetradecenoate (n-C14:1) + H+ + Glycerophosphoglycerol  (periplasm)
   Genes: ECO26_0529

183. cardiolipin synthase (periplasmic, n-C16:0) (CLPNS160pp)
   2 Phosphatidylglycerol (dihexadecanoyl, n-C16:0) <=> Glycerol + cardiolipin (tetrahexadecanoyl, n-C16:0)  (periplasm)
   Genes: ECO26_0915 or ECO26_1760

184. cardiolipin hydrolase (periplasm, n-C16:0) (CLPNH160pp)
   cardiolipin (tetrahexadecanoyl, n-C16:0) + H2O => Phosphatidylglycerol (dihexadecanoyl, n-C16:0) + H+ + 1,2-dihexadecanoyl-sn-glycerol 3-phosphate  (periplasm)

185. Phosphatidate phosphatase (periplasmic, n-C16:0) (PAPA160pp), EC 3.1.3.4
   H2O + 1,2-dihexadecanoyl-sn-glycerol 3-phosphate => Phosphate + 1,2-Diacyl-sn-glycerol (dihexadecanoyl, n-C16:0)  (periplasm)
   Genes: ECO26_1844

186. Phospholipase A1 (phosphatidate, n-C16:0) (periplasm) (PLIPA1A160pp), EC 3.1.1.32
   H2O + 1,2-dihexadecanoyl-sn-glycerol 3-phosphate => Hexadecanoate (n-C16:0) + 2-hexadecanoyl-sn-glycerol 3-phosphate  (periplasm)
   Genes: ECO26_4764

187. Phospholipase A2 (phosphatidate, n-C16:0) (periplasm) (PLIPA2A160pp), EC 3.1.1.4
   H2O + 1,2-dihexadecanoyl-sn-glycerol 3-phosphate => Hexadecanoate (n-C16:0) + H+ + 1-hexadecanoyl-sn-glycerol 3-phosphate  (periplasm)
   Genes: ECO26_4764

188. Lysophospholipase L1 (2-acylglycerophosphotidate, n-C16:0) (periplasm) (LPLIPAL1A160pp), EC 3.1.1.5
   1-hexadecanoyl-sn-glycerol 3-phosphate + H2O => Hexadecanoate (n-C16:0) + Glycerol 3-phosphate + H+  (periplasm)
   Genes: ECO26_0529

189. Phospholipase A1 (phosphatidylglycerol, n-C16:0) (periplasm) (PLIPA1G160pp)
   Phosphatidylglycerol (dihexadecanoyl, n-C16:0) + H2O => 2-Acyl-sn-glycero-3-phosphoglycerol (n-C16:0) + Hexadecanoate (n-C16:0) + H+  (periplasm)
   Genes: ECO26_4764

190. Phospholipase A2 (phosphatidylglycerol, n-C16:0) (periplasm) (PLIPA2G160pp)
   Phosphatidylglycerol (dihexadecanoyl, n-C16:0) + H2O => 1-Acyl-sn-glycero-3-phosphoglycerol (n-C16:0) + Hexadecanoate (n-C16:0) + H+  (periplasm)
   Genes: ECO26_4764

191. Lysophospholipase L1 (2-acylglycerophosphoglycerol, n-C16:0) (periplasm) (LPLIPAL1G160pp)
   1-Acyl-sn-glycero-3-phosphoglycerol (n-C16:0) + H2O => Hexadecanoate (n-C16:0) + H+ + Glycerophosphoglycerol  (periplasm)
   Genes: ECO26_0529

192. cardiolipin synthase (periplasmic, n-C16:1) (CLPNS161pp)
   2 Phosphatidylglycerol (dihexadec-9-enoyl, n-C16:1) <=> cardiolipin (tetrahexadec-9-enoyl, n-C16:1) + Glycerol  (periplasm)
   Genes: ECO26_1760 or ECO26_0915

193. cardiolipin hydrolase (periplasm, n-C16:1) (CLPNH161pp)
   H2O + cardiolipin (tetrahexadec-9-enoyl, n-C16:1) => 1,2-dihexadec-9-enoyl-sn-glycerol 3-phosphate + H+ + Phosphatidylglycerol (dihexadec-9-enoyl, n-C16:1)  (periplasm)

194. Phosphatidate phosphatase (periplasmic, n-C16:1) (PAPA161pp)
   1,2-dihexadec-9-enoyl-sn-glycerol 3-phosphate + H2O => Phosphate + 1,2-Diacyl-sn-glycerol (dihexadec-9-enoyl, n-C16:1)  (periplasm)
   Genes: ECO26_1844

195. Phospholipase A1 (phosphatidate, n-C16:1) (periplasm) (PLIPA1A161pp)
   1,2-dihexadec-9-enoyl-sn-glycerol 3-phosphate + H2O => Hexadecenoate (n-C16:1) + 2-hexadec-9-enoyl-sn-glycerol 3-phosphate  (periplasm)
   Genes: ECO26_4764

196. Phospholipase A2 (phosphatidate, n-C16:1) (periplasm) (PLIPA2A161pp)
   1,2-dihexadec-9-enoyl-sn-glycerol 3-phosphate + H2O => 1-hexadec-9-enoyl-sn-glycerol 3-phosphate + H+ + Hexadecenoate (n-C16:1)  (periplasm)
   Genes: ECO26_4764

197. Lysophospholipase L1 (2-acylglycerophosphotidate, n-C16:1) (periplasm) (LPLIPAL1A161pp)
   1-hexadec-9-enoyl-sn-glycerol 3-phosphate + H2O => Hexadecenoate (n-C16:1) + Glycerol 3-phosphate + H+  (periplasm)
   Genes: ECO26_0529

198. Phospholipase A1 (phosphatidylglycerol, n-C16:1) (periplasm) (PLIPA1G161pp)
   Phosphatidylglycerol (dihexadec-9-enoyl, n-C16:1) + H2O => Hexadecenoate (n-C16:1) + H+ + 2-Acyl-sn-glycero-3-phosphoglycerol (n-C16:1)  (periplasm)
   Genes: ECO26_4764

199. Phospholipase A2 (phosphatidylglycerol, n-C16:1) (periplasm) (PLIPA2G161pp)
   Phosphatidylglycerol (dihexadec-9-enoyl, n-C16:1) + H2O => Hexadecenoate (n-C16:1) + H+ + 1-Acyl-sn-glycero-3-phosphoglycerol (n-C16:1)  (periplasm)
   Genes: ECO26_4764

200. Lysophospholipase L1 (2-acylglycerophosphoglycerol, n-C16:1) (periplasm) (LPLIPAL1G161pp)
   H2O + 1-Acyl-sn-glycero-3-phosphoglycerol (n-C16:1) => H+ + Glycerophosphoglycerol + Hexadecenoate (n-C16:1)  (periplasm)
   Genes: ECO26_0529

201. cardiolipin synthase (periplasmic, n-C18:0) (CLPNS180pp)
   2 Phosphatidylglycerol (dioctadecanoyl, n-C18:0) <=> Glycerol + cardiolipin (tetraoctadecanoyl, n-C18:0)  (periplasm)
   Genes: ECO26_0915 or ECO26_1760

202. cardiolipin hydrolase (periplasm, n-C18:0) (CLPNH180pp)
   H2O + cardiolipin (tetraoctadecanoyl, n-C18:0) => 1,2-dioctadecanoyl-sn-glycerol 3-phosphate + H+ + Phosphatidylglycerol (dioctadecanoyl, n-C18:0)  (periplasm)

203. Phosphatidate phosphatase (periplasmic, n-C18:0) (PAPA180pp)
   1,2-dioctadecanoyl-sn-glycerol 3-phosphate + H2O => Phosphate + 1,2-Diacyl-sn-glycerol (dioctadecanoyl, n-C18:0)  (periplasm)
   Genes: ECO26_1844

204. Phospholipase A1 (phosphatidate, n-C18:0) (periplasm) (PLIPA1A180pp), EC 3.1.1.32
   1,2-dioctadecanoyl-sn-glycerol 3-phosphate + H2O => 2-octadecanoyl-sn-glycerol 3-phosphate + octadecanoate (n-C18:0)  (periplasm)
   Genes: ECO26_4764

205. Phospholipase A2 (phosphatidate, n-C18:0) (periplasm) (PLIPA2A180pp), EC 3.1.1.4
   1,2-dioctadecanoyl-sn-glycerol 3-phosphate + H2O => H+ + octadecanoate (n-C18:0) + 1-octadecanoyl-sn-glycerol 3-phosphate  (periplasm)
   Genes: ECO26_4764

206. Lysophospholipase L1 (2-acylglycerophosphotidate, n-C18:0) (periplasm) (LPLIPAL1A180pp), EC 3.1.1.5
   H2O + 1-octadecanoyl-sn-glycerol 3-phosphate => Glycerol 3-phosphate + H+ + octadecanoate (n-C18:0)  (periplasm)
   Genes: ECO26_0529

207. Phospholipase A1 (phosphatidylglycerol, n-C18:0) (periplasm) (PLIPA1G180pp)
   H2O + Phosphatidylglycerol (dioctadecanoyl, n-C18:0) => H+ + octadecanoate (n-C18:0) + 2-Acyl-sn-glycero-3-phosphoglycerol (n-C18:0)  (periplasm)
   Genes: ECO26_4764

208. Phospholipase A2 (phosphatidylglycerol, n-C18:0) (periplasm) (PLIPA2G180pp)
   H2O + Phosphatidylglycerol (dioctadecanoyl, n-C18:0) => 1-Acyl-sn-glycero-3-phosphoglycerol (n-C18:0) + H+ + octadecanoate (n-C18:0)  (periplasm)
   Genes: ECO26_4764

209. Lysophospholipase L1 (2-acylglycerophosphoglycerol, n-C18:0) (periplasm) (LPLIPAL1G180pp)
   1-Acyl-sn-glycero-3-phosphoglycerol (n-C18:0) + H2O => H+ + Glycerophosphoglycerol + octadecanoate (n-C18:0)  (periplasm)
   Genes: ECO26_0529

210. cardiolipin synthase (periplasmic, n-C18:1) (CLPNS181pp)
   2 Phosphatidylglycerol (dioctadec-11-enoyl, n-C18:1) <=> Glycerol + cardiolipin (tetraoctadec-11-enoyl, n-C18:1)  (periplasm)
   Genes: ECO26_0915 or ECO26_1760

211. cardiolipin hydrolase (periplasm, n-C18:1) (CLPNH181pp)
   H2O + cardiolipin (tetraoctadec-11-enoyl, n-C18:1) => Phosphatidylglycerol (dioctadec-11-enoyl, n-C18:1) + H+ + 1,2-dioctadec-11-enoyl-sn-glycerol 3-phosphate  (periplasm)

212. Phosphatidate phosphatase (periplasmic, n-C18:1) (PAPA181pp)
   H2O + 1,2-dioctadec-11-enoyl-sn-glycerol 3-phosphate => Phosphate + 1,2-Diacyl-sn-glycerol (dioctadec-11-enoyl, n-C18:1)  (periplasm)
   Genes: ECO26_1844

213. Phospholipase A1 (phosphatidate, n-C18:1) (periplasm) (PLIPA1A181pp)
   H2O + 1,2-dioctadec-11-enoyl-sn-glycerol 3-phosphate => 2-octadec-11-enoyl-sn-glycerol 3-phosphate + octadecenoate (n-C18:1)  (periplasm)
   Genes: ECO26_4764

214. Phospholipase A2 (phosphatidate, n-C18:1) (periplasm) (PLIPA2A181pp)
   H2O + 1,2-dioctadec-11-enoyl-sn-glycerol 3-phosphate => 1-octadec-11-enoyl-sn-glycerol 3-phosphate + H+ + octadecenoate (n-C18:1)  (periplasm)
   Genes: ECO26_4764

215. Lysophospholipase L1 (2-acylglycerophosphotidate, n-C18:1) (periplasm) (LPLIPAL1A181pp)
   1-octadec-11-enoyl-sn-glycerol 3-phosphate + H2O => Glycerol 3-phosphate + H+ + octadecenoate (n-C18:1)  (periplasm)
   Genes: ECO26_0529

216. Phospholipase A1 (phosphatidylglycerol, n-C18:1) (periplasm) (PLIPA1G181pp)
   H2O + Phosphatidylglycerol (dioctadec-11-enoyl, n-C18:1) => 2-Acyl-sn-glycero-3-phosphoglycerol (n-C18:1) + H+ + octadecenoate (n-C18:1)  (periplasm)
   Genes: ECO26_4764

217. Phospholipase A2 (phosphatidylglycerol, n-C18:1) (periplasm) (PLIPA2G181pp)
   H2O + Phosphatidylglycerol (dioctadec-11-enoyl, n-C18:1) => 1-Acyl-sn-glycero-3-phosphoglycerol (n-C18:1) + H+ + octadecenoate (n-C18:1)  (periplasm)
   Genes: ECO26_4764

218. Lysophospholipase L1 (2-acylglycerophosphoglycerol, n-C18:1) (periplasm) (LPLIPAL1G181pp)
   H2O + 1-Acyl-sn-glycero-3-phosphoglycerol (n-C18:1) => H+ + Glycerophosphoglycerol + octadecenoate (n-C18:1)  (periplasm)
   Genes: ECO26_0529

219. phosphatidylglycerol phosphate phosphatase (periplasm, n-C14:0) (PGPP140pp)
   Phosphatidylglycerophosphate (ditetradecanoyl, n-C14:0) + H2O => Phosphate + Phosphatidylglycerol (ditetradecanoyl, n-C14:0)  (periplasm)
   Genes: ECO26_0450 or ECO26_1844

220. phosphatidylglycerol phosphate phosphatase (periplasm, n-C14:1) (PGPP141pp)
   H2O + Phosphatidylglycerophosphate (ditetradec-7-enoyl, n-C14:1) => Phosphate + Phosphatidylglycerol (ditetradec-7-enoyl, n-C14:1)  (periplasm)
   Genes: ECO26_0450 or ECO26_1844

221. phosphatidylglycerol phosphate phosphatase (periplasm, n-C16:0) (PGPP160pp), EC 3.1.3.27
   H2O + Phosphatidylglycerophosphate (dihexadecanoyl, n-C16:0) => Phosphatidylglycerol (dihexadecanoyl, n-C16:0) + Phosphate  (periplasm)
   Genes: ECO26_0450 or ECO26_1844

222. phosphatidylglycerol phosphate phosphatase (periplasm, n-C16:1) (PGPP161pp), EC 3.1.3.27
   H2O + Phosphatidylglycerophosphate (dihexadec-9-enoyl, n-C16:1) => Phosphate + Phosphatidylglycerol (dihexadec-9-enoyl, n-C16:1)  (periplasm)
   Genes: ECO26_0450 or ECO26_1844

223. phosphatidylglycerol phosphate phosphatase (periplasm, n-C18:0) (PGPP180pp), EC 3.1.3.27
   H2O + Phosphatidylglycerophosphate (dioctadecanoyl, n-C18:0) => Phosphate + Phosphatidylglycerol (dioctadecanoyl, n-C18:0)  (periplasm)
   Genes: ECO26_0450 or ECO26_1844

224. phosphatidylglycerol phosphate phosphatase (periplasm, n-C18:1) (PGPP181pp), EC 3.1.3.27
   H2O + Phosphatidylglycerophosphate (dioctadec-11-enoyl, n-C18:1) => Phosphate + Phosphatidylglycerol (dioctadec-11-enoyl, n-C18:1)  (periplasm)
   Genes: ECO26_0450 or ECO26_1844

225. Phospholipase A1 (phosphatidylethanolamine, n-C12:0) (periplasm) (PLIPA1E120pp)
   phosphatidylethanolamine (didodecanoyl, n-C12:0) + H2O => Dodecanoate (n-C12:0) + H+ + 2-Acyl-sn-glycero-3-phosphoethanolamine (n-C12:0)  (periplasm)
   Genes: ECO26_4764

226. Phospholipase A1 (phosphatidylethanolamine, n-C14:0) (periplasm) (PLIPA1E140pp)
   H2O + phosphatidylethanolamine (ditetradecanoyl, n-C14:0) => H+ + tetradecanoate (n-C14:0) + 2-Acyl-sn-glycero-3-phosphoethanolamine (n-C14:0)  (periplasm)
   Genes: ECO26_4764

227. Phospholipase A1 (phosphatidylethanolamine, n-C14:1) (periplasm) (PLIPA1E141pp)
   H2O + phosphatidylethanolamine (ditetradec-7-enoyl, n-C14:1) => tetradecenoate (n-C14:1) + H+ + 2-Acyl-sn-glycero-3-phosphoethanolamine (n-C14:1)  (periplasm)
   Genes: ECO26_4764

228. Phospholipase A1 (phosphatidylethanolamine, n-C16:0) (periplasm) (PLIPA1E160pp), EC 3.1.1.32
   phosphatidylethanolamine (dihexadecanoyl, n-C16:0) + H2O => H+ + Hexadecanoate (n-C16:0) + 2-Acyl-sn-glycero-3-phosphoethanolamine (n-C16:0)  (periplasm)
   Genes: ECO26_4764

229. Phospholipase A1 (phosphatidylethanolamine, n-C16:1) (periplasm) (PLIPA1E161pp)
   phosphatidylethanolamine (dihexadec-9enoyl, n-C16:1) + H2O => 2-Acyl-sn-glycero-3-phosphoethanolamine (n-C16:1) + Hexadecenoate (n-C16:1) + H+  (periplasm)
   Genes: ECO26_4764

230. Phospholipase A1 (phosphatidylethanolamine, n-C18:0) (periplasm) (PLIPA1E180pp), EC 3.1.1.32
   phosphatidylethanolamine (dioctadecanoyl, n-C18:0) + H2O => H+ + octadecanoate (n-C18:0) + 2-Acyl-sn-glycero-3-phosphoethanolamine (n-C18:0)  (periplasm)
   Genes: ECO26_4764

231. Phospholipase A1 (phosphatidylethanolamine, n-C18:1) (periplasm) (PLIPA1E181pp)
   H2O + phosphatidylethanolamine (dioctadec-11-enoyl, n-C18:1) => 2-Acyl-sn-glycero-3-phosphoethanolamine (n-C18:1) + H+ + octadecenoate (n-C18:1)  (periplasm)
   Genes: ECO26_4764

232. Phospholipase A2 (phosphatidylethanolamine, n-C12:0) (periplasm) (PLIPA2E120pp)
   phosphatidylethanolamine (didodecanoyl, n-C12:0) + H2O => Dodecanoate (n-C12:0) + H+ + 1-Acyl-sn-glycero-3-phosphoethanolamine (n-C12:0)  (periplasm)
   Genes: ECO26_4764

233. Lysophospholipase L1 (2-acylglycerophosphoethanolamine, n-C12:0) (periplasm) (LPLIPAL1E120pp)
   H2O + 1-Acyl-sn-glycero-3-phosphoethanolamine (n-C12:0) => Dodecanoate (n-C12:0) + H+ + sn-Glycero-3-phosphoethanolamine  (periplasm)
   Genes: ECO26_0529

234. Glycerophosphodiester phosphodiesterase (Glycerophosphoethanolamine) (GPDDA2pp), EC 3.1.4.2, 3.1.4.46
   H2O + sn-Glycero-3-phosphoethanolamine => H+ + Glycerol 3-phosphate + Ethanolamine  (periplasm)
   Genes: ECO26_3232

235. Phospholipase A2 (phosphatidylethanolamine, n-C14:0) (periplasm) (PLIPA2E140pp)
   H2O + phosphatidylethanolamine (ditetradecanoyl, n-C14:0) => 1-Acyl-sn-glycero-3-phosphoethanolamine (n-C14:0) + H+ + tetradecanoate (n-C14:0)  (periplasm)
   Genes: ECO26_4764

236. Lysophospholipase L1 (2-acylglycerophosphoethanolamine, n-C14:0) (periplasm) (LPLIPAL1E140pp)
   1-Acyl-sn-glycero-3-phosphoethanolamine (n-C14:0) + H2O => H+ + tetradecanoate (n-C14:0) + sn-Glycero-3-phosphoethanolamine  (periplasm)
   Genes: ECO26_0529

237. Phospholipase A2 (phosphatidylethanolamine, n-C14:1) (periplasm) (PLIPA2E141pp)
   H2O + phosphatidylethanolamine (ditetradec-7-enoyl, n-C14:1) => tetradecenoate (n-C14:1) + H+ + 1-Acyl-sn-glycero-3-phosphoethanolamine (n-C14:1)  (periplasm)
   Genes: ECO26_4764

238. Lysophospholipase L1 (2-acylglycerophosphoethanolamine, n-C14:1) (periplasm) (LPLIPAL1E141pp)
   H2O + 1-Acyl-sn-glycero-3-phosphoethanolamine (n-C14:1) => tetradecenoate (n-C14:1) + H+ + sn-Glycero-3-phosphoethanolamine  (periplasm)
   Genes: ECO26_0529

239. Phospholipase A2 (phosphatidylethanolamine, n-C16:0) (periplasm) (PLIPA2E160pp)
   H2O + phosphatidylethanolamine (dihexadecanoyl, n-C16:0) => Hexadecanoate (n-C16:0) + 1-Acyl-sn-glycero-3-phosphoethanolamine (n-C16:0) + H+  (periplasm)
   Genes: ECO26_4764

240. Lysophospholipase L1 (2-acylglycerophosphoethanolamine, n-C16:0) (periplasm) (LPLIPAL1E160pp)
   H2O + 1-Acyl-sn-glycero-3-phosphoethanolamine (n-C16:0) => Hexadecanoate (n-C16:0) + H+ + sn-Glycero-3-phosphoethanolamine  (periplasm)
   Genes: ECO26_0529

241. Phospholipase A2 (phosphatidylethanolamine, n-C16:1) (periplasm) (PLIPA2E161pp)
   H2O + phosphatidylethanolamine (dihexadec-9enoyl, n-C16:1) => H+ + Hexadecenoate (n-C16:1) + 1-Acyl-sn-glycero-3-phosphoethanolamine (n-C16:1)  (periplasm)
   Genes: ECO26_4764

242. Lysophospholipase L1 (2-acylglycerophosphoethanolamine, n-C16:1) (periplasm) (LPLIPAL1E161pp)
   H2O + 1-Acyl-sn-glycero-3-phosphoethanolamine (n-C16:1) => Hexadecenoate (n-C16:1) + H+ + sn-Glycero-3-phosphoethanolamine  (periplasm)
   Genes: ECO26_0529

243. Phospholipase A2 (phosphatidylethanolamine, n-C18:0) (periplasm) (PLIPA2E180pp)
   H2O + phosphatidylethanolamine (dioctadecanoyl, n-C18:0) => 1-Acyl-sn-glycero-3-phosphoethanolamine (n-C18:0) + H+ + octadecanoate (n-C18:0)  (periplasm)
   Genes: ECO26_4764

244. Lysophospholipase L1 (2-acylglycerophosphoethanolamine, n-C18:0) (periplasm) (LPLIPAL1E180pp)
   H2O + 1-Acyl-sn-glycero-3-phosphoethanolamine (n-C18:0) => H+ + octadecanoate (n-C18:0) + sn-Glycero-3-phosphoethanolamine  (periplasm)
   Genes: ECO26_0529

245. Phospholipase A2 (phosphatidylethanolamine, n-C18:1) (periplasm) (PLIPA2E181pp)
   H2O + phosphatidylethanolamine (dioctadec-11-enoyl, n-C18:1) => H+ + 1-Acyl-sn-glycero-3-phosphoethanolamine (n-C18:1) + octadecenoate (n-C18:1)  (periplasm)
   Genes: ECO26_4764

246. Lysophospholipase L1 (2-acylglycerophosphoethanolamine, n-C18:1) (periplasm) (LPLIPAL1E181pp)
   H2O + 1-Acyl-sn-glycero-3-phosphoethanolamine (n-C18:1) => H+ + octadecenoate (n-C18:1) + sn-Glycero-3-phosphoethanolamine  (periplasm)
   Genes: ECO26_0529